Path2Models BMID000000140279: Lysine degradation
Organism: Mycobacterium bovis BCG str. Mexico
6 reactions and 57 genes.
The model assigns no subsystems; reactions are grouped by the KEGG pathway of their KEGG reaction, so a group may be only a fragment of its pathway. Arrows are two-way because the pipeline did not curate directions.

- H(+) + NADH(2-) + acetoacetyl-CoA(4-) <-> (S)-3-hydroxybutanoyl-CoA(4-) + NAD(+) in the intracellular. (S)-3-Hydroxybutanoyl-CoA:NAD+ oxidoreductase (EC 1.1.1.157, 1.1.1.211, 1.1.1.35), encoded by BCGMEX_0883 or BCGMEX_0479 or BCGMEX_1726.
- H2O + crotonoyl-CoA(4-) <-> (S)-3-hydroxybutanoyl-CoA(4-) in the intracellular. (S)-3-Hydroxybutanoyl-CoA hydro-lyase (EC 4.2.1.-, 4.2.1.116, 4.2.1.17, 4.2.1.55), encoded by BCGMEX_0466c or BCGMEX_0650c or BCGMEX_0693 or BCGMEX_0695 or BCGMEX_0883 or BCGMEX_0928 or BCGMEX_0997c or BCGMEX_1100c or BCGMEX_1101c or BCGMEX_1175c or BCGMEX_1176c or BCGMEX_1505 or BCGMEX_1955c or BCGMEX_2495 or BCGMEX_2685 or BCGMEX_2844 or BCGMEX_3060c or BCGMEX_3443 or BCGMEX_3577 or BCGMEX_3612 or BCGMEX_3837 or MetaCyc_GJXR_470_MONOMER or MetaCyc_GJXR_655_MONOMER or MetaCyc_GJXR_701_MONOMER or MetaCyc_GJXR_703_MONOMER or MetaCyc_GJXR_941_MONOMER or MetaCyc_GJXR_1011_MONOMER or MetaCyc_GJXR_1117_MONOMER or MetaCyc_GJXR_1118_MONOMER or MetaCyc_GJXR_1187_MONOMER or MetaCyc_GJXR_1192_MONOMER or MetaCyc_GJXR_1193_MONOMER or MetaCyc_GJXR_1527_MONOMER or MetaCyc_GJXR_1979_MONOMER or MetaCyc_GJXR_2527_MONOMER or MetaCyc_GJXR_2723_MONOMER or MetaCyc_GJXR_2882_MONOMER or MetaCyc_GJXR_3100_MONOMER or MetaCyc_GJXR_3486_MONOMER or MetaCyc_GJXR_3620_MONOMER or MetaCyc_GJXR_3655_MONOMER or MetaCyc_GJXR_3886_MONOMER.
- CoA + acetoacetyl-CoA(4-) <-> 2 acetyl-CoA(4-) in the intracellular. Acetyl-CoA:acetyl-CoA C-acetyltransferase (EC 2.3.1.16, 2.3.1.9), encoded by BCGMEX_0250 or BCGMEX_0882 or BCGMEX_0937c or BCGMEX_1104c or BCGMEX_1169 or BCGMEX_1357 or BCGMEX_1884 or BCGMEX_3585 or BCGMEX_3608 or BCGMEX_3618c.
- CO(2) + crotonoyl-CoA(4-) + a reduced electron-transfer flavoprotein <-> Electron-transferring flavoprotein + glutaryl-CoA(5-) in the intracellular. Glutaryl-CoA:(acceptor) 2,3-oxidoreductase (decarboxylating) (EC 1.3.8.6, 1.3.99.7), encoded by BCGMEX_0408c.
- dihydrolipoylprotein + glutaryl-CoA(5-) <-> CoA + [Dihydrolipoyllysine-residue succinyltransferase] S-glutaryldihydrolipoyllysine in the intracellular. Glutaryl-CoA:dihydrolipoamide S-succinyltransferase (EC 2.3.1.61), encoded by BCGMEX_2218.
- H2O + N(6)-hydroxy-L-lysine zwitterion + NADP(+) <-> dioxygen + NADPH + L-lysinium(1+) in the intracellular. L-lysine,NADPH:oxygen oxidoreductase (6-hydroxylating) (EC 1.14.13.59), encoded by MetaCyc_GJXR_2410_MONOMER.

Genes: BCGMEX_0883, BCGMEX_0479, BCGMEX_1726, BCGMEX_0466c, BCGMEX_0650c, BCGMEX_0693, BCGMEX_0695, BCGMEX_0928, BCGMEX_0997c, BCGMEX_1100c, BCGMEX_1101c, BCGMEX_1175c, BCGMEX_1176c, BCGMEX_1505, BCGMEX_1955c, BCGMEX_2495, BCGMEX_2685, BCGMEX_2844, BCGMEX_3060c, BCGMEX_3443, BCGMEX_3577, BCGMEX_3612, BCGMEX_3837, MetaCyc_GJXR_470_MONOMER, MetaCyc_GJXR_655_MONOMER, MetaCyc_GJXR_701_MONOMER, MetaCyc_GJXR_703_MONOMER, MetaCyc_GJXR_941_MONOMER, MetaCyc_GJXR_1011_MONOMER, MetaCyc_GJXR_1117_MONOMER, MetaCyc_GJXR_1118_MONOMER, MetaCyc_GJXR_1187_MONOMER, MetaCyc_GJXR_1192_MONOMER, MetaCyc_GJXR_1193_MONOMER, MetaCyc_GJXR_1527_MONOMER, MetaCyc_GJXR_1979_MONOMER, MetaCyc_GJXR_2527_MONOMER, MetaCyc_GJXR_2723_MONOMER, MetaCyc_GJXR_2882_MONOMER, MetaCyc_GJXR_3100_MONOMER, MetaCyc_GJXR_3486_MONOMER, MetaCyc_GJXR_3620_MONOMER, MetaCyc_GJXR_3655_MONOMER, MetaCyc_GJXR_3886_MONOMER, BCGMEX_0250, BCGMEX_0882, BCGMEX_0937c, BCGMEX_1104c, BCGMEX_1169, BCGMEX_1357, BCGMEX_1884, BCGMEX_3585, BCGMEX_3608, BCGMEX_3618c, BCGMEX_0408c, BCGMEX_2218, MetaCyc_GJXR_2410_MONOMER